Alanine and Aspartate Metabolism in an organism or community that the file does not name
Subsystem of minimal_trustworthy_baseline_v1 (nk17111025-hub/ATCC23270-GEM), a genome-scale metabolic model of an organism or community that the file does not name. It holds 3 reactions.
The model file names no subsystems; reactions are grouped by the subsystem or pathway that their identifiers have in BiGG, VMH, KEGG or MetaCyc, so a group may be only a fragment of its pathway.

- L-Alanine <=> D-Alanine in the cytoplasm. alanine racemase (EC 5.1.1.1), no gene assigned.
- H2O + ATP + L-Aspartate + L-Glutamine => H+ + L-Glutamate + Pyrophosphate + L-Asparagine + AMP in the cytoplasm. asparagine synthase (glutamine-hydrolysing) (EC 6.3.5.4), no gene assigned.
- L-Aspartate + 2-Oxoglutarate <=> L-Glutamate + Oxaloacetate in the cytoplasm. aspartate transaminase (EC 2.6.1.1), no gene assigned.